One subsystem of Path2Models BMID000000141604, a genome-scale metabolic model of Salinispora tropica (strain ATCC BAA-916 / DSM 44818 / CNB-440): 69 reactions and 76 genes.
The model assigns no subsystems; reactions are grouped by the KEGG pathway of their KEGG reaction, so a group may be only a fragment of its pathway. Arrows are two-way because the pipeline did not curate directions.

1. ATP:UMP phosphotransferase, EC 2.7.4.14, 2.7.4.22, 2.7.4.25, 2.7.4.4
   UDP + ADP <=> ATP + UMP(2-)  (intracellular)
   Genes: pyrH or cmk or MetaCyc_GI49_1348_MONOMER or MetaCyc_GI49_1962_MONOMER
   KEGG R00158

2. UMP:diphosphate phospho-alpha-D-ribosyltransferase, EC 2.4.2.9
   uracil + 5-phosphoribosyl diphosphate <=> diphosphate(3-) + UMP(2-)  (intracellular)
   Genes: upp or pyrR or MetaCyc_GI49_843_MONOMER or MetaCyc_GI49_1882_MONOMER
   KEGG R00966

3. Orotidine-5'-phosphate:diphosphate phospho-alpha-D-ribosyl-transferase, EC 2.4.2.10
   orotate + 5-phosphoribosyl diphosphate <=> diphosphate(3-) + orotidine 5'-phosphate(3-)  (intracellular)
   Genes: STROP_RS00620 or MetaCyc_GI49_129_MONOMER
   KEGG R01870

4. orotidine-5'-phosphate carboxy-lyase (UMP-forming), EC 4.1.1.23
   H(+) + orotidine 5'-phosphate(3-) <=> CO(2) + UMP(2-)  (intracellular)
   Genes: pyrF or MetaCyc_GI49_1889_MONOMER
   KEGG R00965

5. ATP:uridine 5'-phosphotransferase, EC 2.7.1.48
   H(+) + ADP + UMP(2-) <=> uridine + ATP  (intracellular)
   Genes: Strop_2744 or Strop_2745
   KEGG R00964

6. UTP:uridine 5'-phosphotransferase, EC 2.7.1.48
   2 H(+) + UDP + UMP(2-) <=> UTP (3-) + uridine  (intracellular)
   Genes: Strop_2744 or Strop_2745
   KEGG R00967

7. GTP:uridine 5'-phosphotransferase, EC 2.7.1.48
   H(+) + uridine + GTP <=> H(+) + GDP(2-) + UMP(2-)  (intracellular)
   Genes: Strop_2744 or Strop_2745
   KEGG R00968

8. GTP:cytidine 5'-phosphotransferase, EC 2.7.1.-, 2.7.1.48
   H(+) + cytidine + GTP <=> H(+) + GDP(2-) + CMP  (intracellular)
   Genes: Strop_2744 or Strop_2745
   KEGG R00517

9. ITP:uridine 5'-phosphotransferase, EC 2.7.1.48
   2 H(+) + UMP(2-) + IDP <=> uridine + ITP(3-)  (intracellular)
   Genes: Strop_2744 or Strop_2745
   KEGG R00970

10. ITP:cytidine 5'-phosphotransferase, EC 2.7.1.48
   2 H(+) + CMP + IDP <=> cytidine + ITP(3-)  (intracellular)
   Genes: Strop_2744 or Strop_2745
   KEGG R00962

11. ATP:cytidine 5'-phosphotransferase, EC 2.7.1.-, 2.7.1.48, 2.7.1.76
   H(+) + CMP + ADP <=> ATP + cytidine  (intracellular)
   Genes: Strop_2744 or Strop_2745
   KEGG R00513

12. UTP:cytidine 5'-phosphotransferase, EC 2.7.1.48
   2 H(+) + UDP + CMP <=> UTP (3-) + cytidine  (intracellular)
   Genes: Strop_2744 or Strop_2745
   KEGG R00516

13. dATP:cytidine 5'-phosphotransferase, EC 2.7.1.48
   H(+) + CMP + dADP <=> dATP + cytidine  (intracellular)
   Genes: Strop_2744 or Strop_2745
   KEGG R01548

14. dGTP:cytidine 5'-phosphotransferase, EC 2.7.1.48
   2 H(+) + CMP + dGDP <=> cytidine + dGTP(3-)  (intracellular)
   Genes: Strop_2744 or Strop_2745
   KEGG R02091

15. dTTP:cytidine 5'-phosphotransferase, EC 2.7.1.48
   2 H(+) + dTDP + CMP <=> cytidine + dTTP(3-)  (intracellular)
   Genes: Strop_2744 or Strop_2745
   KEGG R02096

16. dCTP:cytidine 5'-phosphotransferase, EC 2.7.1.48
   2 H(+) + CMP + dCDP <=> cytidine + dCTP(3-)  (intracellular)
   Genes: Strop_2744 or Strop_2745
   KEGG R02371

17. dUTP:cytidine 5'-phosphotransferase, EC 2.7.1.48
   2 H(+) + CMP + dUDP <=> cytidine + dUTP(3-)  (intracellular)
   Genes: Strop_2744 or Strop_2745
   KEGG R02372

18. Cytidine-5'-monophosphate phosphohydrolase, EC 3.1.3.1, 3.1.3.2, 3.1.3.5
   H2O + CMP <=> cytidine + phosphate  (intracellular)
   Genes: STROP_RS01170
   KEGG R00511

19. Cytidine aminohydrolase, EC 3.5.4.5
   H(+) + H2O + cytidine <=> NH4(+) + uridine  (intracellular)
   Genes: STROP_RS04110 or MetaCyc_GI49_825_MONOMER
   KEGG R01878

20. CTP aminohydrolase, EC 3.5.4.13
   H(+) + H2O + CTP(3-) <=> UTP (3-) + NH4(+)  (intracellular)
   Genes: dcd
   KEGG R00568

21. UTP:ammonia ligase (ADP-forming), EC 6.3.4.2
   2 H(+) + CTP(3-) + ADP + phosphate <=> UTP (3-) + NH4(+) + ATP  (intracellular)
   Genes: STROP_RS09695
   KEGG R00571

22. dCTP aminohydrolase, EC 3.5.4.13, 3.5.4.14
   H(+) + H2O + dCTP(3-) <=> NH4(+) + dUTP(3-)  (intracellular)
   Genes: dcd or MetaCyc_GI49_59_MONOMER
   KEGG R02325

23. dUTP:uridine 5'-phosphotransferase, EC 2.7.1.48
   2 H(+) + dUDP + UMP(2-) <=> uridine + dUTP(3-)  (intracellular)
   Genes: Strop_2744 or Strop_2745
   KEGG R02332

24. dUTP nucleotidohydrolase, EC 3.6.1.19, 3.6.1.23
   H2O + dUTP(3-) <=> H(+) + diphosphate(3-) + dUMP  (intracellular)
   Genes: dut or STROP_RS04490 or rdgB or MetaCyc_GI49_1505_MONOMER
   KEGG R02100

25. 5,10-methylenetetrahydrofolate,NADPH:dUMP C-methyltransferase, EC 2.1.1.148
   H(+) + (6R)-5,10-methylenetetrahydrofolate + dUMP + NADPH <=> dTMP + NADP(+) + (6S)-5,6,7,8-tetrahydrofolate  (intracellular)
   Genes: thyX or MetaCyc_GI49_1412_MONOMER
   KEGG R06613

26. ATP:dTMP phosphotransferase, EC 2.7.4.12, 2.7.4.9
   dTDP + ADP <=> dTMP + ATP  (intracellular)
   Genes: tmk or MetaCyc_GI49_3627_MONOMER or MetaCyc_GI49_4076_MONOMER
   KEGG R02094

27. Thymidylate 5'-phosphohydrolase, EC 3.1.3.35, 3.1.3.5
   H2O + dTMP <=> thymidine + phosphate  (intracellular)
   Genes: STROP_RS01170
   KEGG R01569

28. ATP:thymidine 5'-phosphotransferase, EC 2.7.1.21
   H(+) + dTMP + ADP <=> ATP + thymidine  (intracellular)
   Genes: STROP_RS11780 or MetaCyc_GI49_2377_MONOMER
   KEGG R01567

29. thymidine:phosphate deoxy-alpha-D-ribosyltransferase, EC 2.4.2.2, 2.4.2.4
   thymidine + phosphate <=> thymine + 2-deoxy-alpha-D-ribose 1-phosphate(2-)  (intracellular)
   Genes: STROP_RS04115 or MetaCyc_GI49_826_MONOMER
   KEGG R01570

30. deoxyuridine:orthophosphate 2-deoxy-D-ribosyltransferase, EC 2.4.2.1, 2.4.2.2, 2.4.2.23, 2.4.2.4
   2'-deoxyuridine + phosphate <=> uracil + 2-deoxy-alpha-D-ribose 1-phosphate(2-)  (intracellular)
   Genes: deoD or STROP_RS04115 or MetaCyc_GI49_826_MONOMER
   KEGG R02484

31. uracil hydro-lyase (adding D-ribose 5-phosphate;pseudouridine-5'-phosphate-forming), EC 3.2.-.-, 4.2.1.70
   H2O + pseudouridine 5'-phosphate(2-) <=> uracil + D-ribose 5-phosphate  (intracellular)
   Genes: STROP_RS07395
   KEGG R01055

32. Cytosine aminohydrolase, EC 3.5.4.1
   H(+) + H2O + cytosine <=> NH4(+) + uracil  (intracellular)
   KEGG R00974

33. Deoxycytidine aminohydrolase, EC 3.5.4.14, 3.5.4.5
   H(+) + H2O + 2'-deoxycytidine <=> NH4(+) + 2'-deoxyuridine  (intracellular)
   Genes: STROP_RS04110
   KEGG R02485

34. ATP:deoxyuridine 5'-phosphotransferase, EC 2.7.1.21, 2.7.1.76
   H(+) + dUMP + ADP <=> ATP + 2'-deoxyuridine  (intracellular)
   Genes: STROP_RS11780 or MetaCyc_GI49_2377_MONOMER
   KEGG R02099

35. dCMP aminohydrolase, EC 3.5.4.12, 3.5.4.14
   H(+) + H2O + dCMP(2-) <=> NH4(+) + dUMP  (intracellular)
   Genes: MetaCyc_GI49_209_MONOMER
   KEGG R01663

36. ATP:dUMP phosphotransferase, EC 2.7.4.14, 2.7.4.22, 2.7.4.25, 2.7.4.4, 2.7.4.9, 2.7.4.-
   dUDP + ADP <=> dUMP + ATP  (intracellular)
   Genes: tmk
   KEGG R02098

37. 5,10-Methylenetetrahydrofolate:dUMP C-methyltransferase, EC 2.1.1.45
   (6R)-5,10-methylenetetrahydrofolate + dUMP <=> dTMP + dihydrofolate(2-)  (intracellular)
   KEGG R02101

38. Uridine:phosphate alpha-D-ribosyltransferase, EC 2.4.2.2, 2.4.2.3
   uridine + phosphate <=> uracil + alpha-D-ribose 1-phosphate(2-)  (intracellular)
   KEGG R01876

39. NADPH:oxidized-thioredoxin oxidoreductase, EC 1.6.4.5, 1.8.1.9
   H(+) + thioredoxin disulfide + NADPH <=> thioredoxin + NADP(+)  (intracellular)
   Genes: STROP_RS04415 or trxB or MetaCyc_GI49_4640_MONOMER
   KEGG R02016

40. 2'-Deoxyuridine 5'-diphosphate:oxidized-thioredoxin 2'-oxidoreductase, EC 1.17.4.1
   thioredoxin + UDP <=> thioredoxin disulfide + H2O + dUDP  (intracellular)
   Genes: STROP_RS07300 or STROP_RS22140 or STROP_RS22145 or MetaCyc_GI49_1477_MONOMER or MetaCyc_GI49_4444_MONOMER or MetaCyc_GI49_4445_MONOMER
   KEGG R02018

41. ATP:dUDP phosphotransferase, EC 2.7.4.6
   H(+) + ATP + dUDP <=> dUTP(3-) + ADP  (intracellular)
   Genes: ndk or MetaCyc_GI49_4203_MONOMER
   KEGG R02331

42. 2'-Deoxycytidine diphosphate:oxidized-thioredoxin 2'-oxidoreductase, EC 1.17.4.1
   thioredoxin + CDP <=> thioredoxin disulfide + H2O + dCDP  (intracellular)
   Genes: STROP_RS07300 or STROP_RS22140 or STROP_RS22145
   KEGG R02024

43. dCTP:uridine 5'-phosphotransferase, EC 2.7.1.48
   2 H(+) + dCDP + UMP(2-) <=> uridine + dCTP(3-)  (intracellular)
   Genes: Strop_2744 or Strop_2745
   KEGG R02327

44. ATP:dCDP phosphotransferase, EC 2.7.4.6
   H(+) + ATP + dCDP <=> dCTP(3-) + ADP  (intracellular)
   Genes: ndk or MetaCyc_GI49_4203_MONOMER or MetaCyc_GI49_3529_MONOMER
   KEGG R02326

45. Deoxycytidine triphosphate:DNA deoxynucleotidyltransferase (DNA-directed), EC 2.7.7.7
   diphosphate(3-) + DNA <=> dCTP(3-) + DNA  (intracellular)
   Genes: dnaN or STROP_RS01090 or dnaE or STROP_RS14930 or polA or STROP_RS16460 or holA or STROP_RS20275
   KEGG R00377

46. deoxythymidine triphosphate:DNA deoxynucleotidyltransferase (DNA-directed), EC 2.7.7.7
   diphosphate(3-) + DNA <=> dTTP(3-) + DNA  (intracellular)
   Genes: dnaN or STROP_RS01090 or dnaE or STROP_RS14930 or polA or STROP_RS16460 or holA or STROP_RS20275
   KEGG R00378

47. dTTP:uridine 5'-phosphotransferase, EC 2.7.1.48
   2 H(+) + dTDP + UMP(2-) <=> uridine + dTTP(3-)  (intracellular)
   Genes: Strop_2744 or Strop_2745
   KEGG R02097

48. ATP:dTDP phosphotransferase, EC 2.7.4.6
   H(+) + dTDP + ATP <=> dTTP(3-) + ADP  (intracellular)
   Genes: ndk or MetaCyc_GI49_3529_MONOMER
   KEGG R02093

49. dATP:uridine 5'-phosphotransferase, EC 2.7.1.48
   H(+) + dADP + UMP(2-) <=> dATP + uridine  (intracellular)
   Genes: Strop_2744 or Strop_2745
   KEGG R01549

50. dGTP:uridine 5'-phosphotransferase, EC 2.7.1.48
   2 H(+) + dGDP + UMP(2-) <=> uridine + dGTP(3-)  (intracellular)
   Genes: Strop_2744 or Strop_2745
   KEGG R01880

51. Uridine 5'-monophosphate phosphohydrolase, EC 3.1.3.1, 3.1.3.2, 3.1.3.25, 3.1.3.31, 3.1.3.5, 3.1.4.16
   H2O + UMP(2-) <=> uridine + phosphate  (intracellular)
   Genes: STROP_RS01170
   KEGG R00963

52. ATP:dCMP phosphotransferase, EC 2.7.4.14, 2.7.4.25, 2.7.4.-
   dCDP + ADP <=> dCMP(2-) + ATP  (intracellular)
   Genes: cmk or MetaCyc_GI49_1962_MONOMER
   KEGG R01665

53. 2'-Deoxycytidine 5'-monophosphate phosphohydrolase, EC 3.1.3.-, 3.1.3.5
   H2O + dCMP(2-) <=> 2'-deoxycytidine + phosphate  (intracellular)
   Genes: STROP_RS01170
   KEGG R01664

54. dCDP nucleotidohydrolase, EC 3.6.1.12, 3.6.1.15, 3.6.1.19, 3.6.1.6, 3.6.1.9
   H2O + dCDP <=> H(+) + dCMP(2-) + phosphate  (intracellular)
   Genes: cmk
   KEGG R01667

55. UTP:RNA uridylyltransferase, EC 2.7.7.48, 2.7.7.52, 2.7.7.6
   diphosphate(3-) + A 3'-phosphopolynucleotide <=> UTP (3-) + A 3'-phosphopolynucleotide  (intracellular)
   Genes: rpoZ or STROP_RS19595 or STROP_RS19780 or rpoB
   KEGG R00443

56. polyribonucleotide:phosphate uridylyltransferase, EC 2.7.7.8
   UDP + A 3'-phosphopolynucleotide <=> A 3'-phosphopolynucleotide + phosphate  (intracellular)
   Genes: STROP_RS06940
   KEGG R00438

57. CTP:RNA cytidylyltransferase (DNA-directed), EC 2.7.7.48, 2.7.7.6
   A 3'-phosphopolynucleotide + CTP(3-) <=> diphosphate(3-) + A 3'-phosphopolynucleotide  (intracellular)
   Genes: rpoZ or STROP_RS19595 or STROP_RS19780 or rpoB
   KEGG R00442

58. polyribonucleotide:phosphate cytidylyltransferase, EC 2.7.7.8
   CDP + A 3'-phosphopolynucleotide <=> A 3'-phosphopolynucleotide + phosphate  (intracellular)
   Genes: STROP_RS06940
   KEGG R00440

59. Uridine triphosphate pyrophosphohydrolase, EC 3.1.3.31, 3.1.4.1, 3.6.1.19, 3.6.1.23, 3.6.1.8, 3.6.1.9
   H(+) + diphosphate(3-) + UMP(2-) <=> UTP (3-) + H2O  (intracellular)
   Genes: STROP_RS04490 or rdgB
   KEGG R00662

60. ATP:UDP phosphotransferase, EC 2.7.4.6
   H(+) + UDP + ATP <=> UTP (3-) + ADP  (intracellular)
   Genes: ndk or MetaCyc_GI49_4203_MONOMER or MetaCyc_GI49_3529_MONOMER
   KEGG R00156

61. UTP:L-glutamine amido-ligase (ADP-forming), EC 6.3.4.2
   2 H(+) + CTP(3-) + ADP + L-glutamate + phosphate <=> UTP (3-) + H2O + ATP + L-glutamine zwitterion  (intracellular)
   Genes: STROP_RS09695 or MetaCyc_GI49_1953_MONOMER
   KEGG R00573

62. hydrogen-carbonate:L-glutamine amido-ligase (ADP-forming, carbamate-phosphorylating), EC 6.3.5.5
   H2O + 2 ATP + L-glutamine zwitterion + bicarbonate <=> 2 H(+) + carbamoyl phosphate(2-) + 2 ADP + L-glutamate + phosphate  (intracellular)
   Genes: carA or carB or MetaCyc_GI49_27_MONOMER or MetaCyc_GI49_863_MONOMER or MetaCyc_GI49_1886_MONOMER or MetaCyc_GI49_2537_MONOMER or MetaCyc_GI49_4384_MONOMER or MetaCyc_GI49_1885_MONOMER
   KEGG R00575

63. carbamoyl-phosphate:L-aspartate carbamoyltransferase, EC 2.1.3.2
   H(+) + N-carbamoyl-L-aspartate(2-) + phosphate <=> carbamoyl phosphate(2-) + L-aspartate(1-)  (intracellular)
   Genes: STROP_RS09335 or MetaCyc_GI49_1883_MONOMER
   KEGG R01397

64. (S)-dihydroorotate:fumarate oxidoreductase, EC 1.3.98.1
   orotate + succinate(2-) <=> (S)-dihydroorotate + fumarate(2-)  (intracellular)
   Genes: STROP_RS09355 or MetaCyc_GI49_1887_MONOMER
   KEGG R01867

65. (S)-dihydroorotate amidohydrolase, EC 3.5.2.3
   H2O + (S)-dihydroorotate <=> H(+) + N-carbamoyl-L-aspartate(2-)  (intracellular)
   Genes: STROP_RS09340 or MetaCyc_GI49_1884_MONOMER
   KEGG R01993

66. (S)-dihydroorotate:quinone oxidoreductase, EC 1.3.5.2
   orotate + a quinol <=> a quinone + (S)-dihydroorotate  (intracellular)
   Genes: STROP_RS09355
   KEGG R01868

67. (S)-dihydroorotate:NAD+ oxidoreductase, EC 1.3.1.14, 1.3.3.2, 1.3.99.11
   H(+) + NADH(2-) + orotate <=> (S)-dihydroorotate + NAD(+)  (intracellular)
   Genes: STROP_RS09355
   KEGG R01869

68. ATP:CDP phosphotransferase, EC 2.7.4.3, 2.7.4.6
   H(+) + CDP + ATP <=> CTP(3-) + ADP  (intracellular)
   Genes: ndk or MetaCyc_GI49_4203_MONOMER or MetaCyc_GI49_3529_MONOMER
   KEGG R00570

69. ATP:CMP phosphotransferase, EC 2.7.4.14, 2.7.4.25, 2.7.4.3
   CDP + ADP <=> ATP + CMP  (intracellular)
   Genes: cmk or MetaCyc_GI49_1962_MONOMER
   KEGG R00512

Genes: STROP_RS07300, STROP_RS22140, STROP_RS22145, MetaCyc_GI49_1477_MONOMER, MetaCyc_GI49_4444_MONOMER, MetaCyc_GI49_4445_MONOMER, pyrH, cmk, MetaCyc_GI49_1348_MONOMER, MetaCyc_GI49_1962_MONOMER, thyX, MetaCyc_GI49_1412_MONOMER, carA, carB, MetaCyc_GI49_27_MONOMER, MetaCyc_GI49_863_MONOMER, MetaCyc_GI49_1886_MONOMER, MetaCyc_GI49_2537_MONOMER, MetaCyc_GI49_4384_MONOMER, MetaCyc_GI49_1885_MONOMER, STROP_RS09335, MetaCyc_GI49_1883_MONOMER, STROP_RS09340, MetaCyc_GI49_1884_MONOMER, STROP_RS09355, MetaCyc_GI49_1887_MONOMER, STROP_RS00620, MetaCyc_GI49_129_MONOMER, STROP_RS06940, rpoZ, STROP_RS19595, STROP_RS19780, rpoB, ndk, MetaCyc_GI49_4203_MONOMER, MetaCyc_GI49_3529_MONOMER, dcd, STROP_RS09695, MetaCyc_GI49_1953_MONOMER, upp, pyrR, MetaCyc_GI49_843_MONOMER, MetaCyc_GI49_1882_MONOMER, Strop_2744, Strop_2745, STROP_RS01170, STROP_RS04110, MetaCyc_GI49_825_MONOMER, STROP_RS04415, trxB, MetaCyc_GI49_4640_MONOMER, MetaCyc_GI49_59_MONOMER, dnaN, STROP_RS01090, dnaE, STROP_RS14930, polA, STROP_RS16460, holA, STROP_RS20275, dut, STROP_RS04490, rdgB, MetaCyc_GI49_1505_MONOMER, tmk, STROP_RS11780, MetaCyc_GI49_2377_MONOMER, deoD, STROP_RS04115, MetaCyc_GI49_826_MONOMER, MetaCyc_GI49_3627_MONOMER, MetaCyc_GI49_4076_MONOMER, pyrF, MetaCyc_GI49_1889_MONOMER, STROP_RS07395, MetaCyc_GI49_209_MONOMER

Subsystem: Pyrimidine metabolism